Folate biosynthesis in Mycoplasma wenyonii str. Massachusetts
Subsystem of KBase model GCF_000277795.1, a genome-scale metabolic model of Mycoplasma wenyonii str. Massachusetts. It holds 4 reactions.
The model file names no subsystems; reactions are grouped by the subsystem or pathway that their identifiers have in BiGG, VMH, KEGG or MetaCyc, so a group may be only a fragment of its pathway.

1. 2-Amino-4-hydroxy-6-(erythro-1,2,3-trihydroxypropyl) dihydropteridine triphosphate phosphohydrolase (alkaline optimum), EC 3.1.3.1
   3 H2O + 7,8-Dihydroneopterin 3'-triphosphate -> 3 Phosphate + 3 H+ + Dihydroneopterin  (cytosol)

2. 2-amino-4-hydroxy-6-(D-erythro-1,2,3-trihydroxypropyl)-7,8-dihydropteridine glycolaldehyde-lyase, EC 4.1.2.25
   Dihydroneopterin -> Glycolaldehyde + 6-hydroxymethyl dihydropterin  (cytosol)

3. 2-amino-4-hydroxy-6-hydroxymethyl-7,8-dihydropteridine:4-aminobenzoate 2-amino-4-hydroxydihydropteridine-6-methenyltransferase, EC 2.5.1.15
   ABEE + 6-hydroxymethyl dihydropterin -> H2O + Dihydropteroate  (cytosol)

4. 7,8-dihydropteroate:L-glutamate ligase (ADP-forming), EC 6.3.2.12, 6.3.2.17
   ATP + L-Glutamate + Dihydropteroate -> ADP + Phosphate + H+ + Dihydrofolate  (cytosol)